D-Glutamine and D-glutamate metabolism in Enterococcus faecium DO
Subsystem of Path2Models BMID000000142785, a genome-scale metabolic model of Enterococcus faecium DO. It holds 7 reactions and 16 genes.
The model assigns no subsystems; reactions are grouped by the KEGG pathway of their KEGG reaction, so a group may be only a fragment of its pathway. Arrows are two-way because the pipeline did not curate directions.

- H2O + L-glutamine zwitterion ⇌ NH4(+) + L-glutamate in the intracellular. L-Glutamine amidohydrolase (EC 1.4.1.13, 1.4.7.1, 3.5.1.2, 3.5.1.38, 4.3.3.6, 6.3.5.4, 6.3.5.5), encoded by HMPREF0351_11470 or HMPREF0351_10718 or MetaCyc_GAK_2900_MONOMER or MetaCyc_GAK_2736_MONOMER or MetaCyc_GAK_1941_MONOMER or MetaCyc_GAK_1942_MONOMER or MetaCyc_GAK_1943_MONOMER or MetaCyc_GAK_2998_MONOMER.
- H2O + NADP(+) + L-glutamate ⇌ H(+) + NH4(+) + 2-oxoglutarate + NADPH in the intracellular. L-Glutamate:NADP+ oxidoreductase (deaminating) (EC 1.4.1.13, 1.4.1.2, 1.4.1.3, 1.4.1.4), encoded by HMPREF0351_11739 or MetaCyc_GAK_1283_MONOMER.
- H2O + NAD(+) + L-glutamate ⇌ H(+) + NADH(2-) + NH4(+) + 2-oxoglutarate in the intracellular. L-glutamate:NAD+ oxidoreductase (deaminating) (EC 1.4.1.2, 1.4.1.3, 1.4.1.4), encoded by HMPREF0351_11739 or MetaCyc_GAK_1283_MONOMER.
- NH4(+) + D-glutamate ⇌ D-glutamine + H2O in the intracellular. D-Glutamine amidohydrolase (EC 3.5.1.2, 3.5.1.35, 3.5.1.38), encoded by HMPREF0351_11470.
- L-glutamate ⇌ D-glutamate in the intracellular. glutamate racemase (EC 5.1.1.3), encoded by HMPREF0351_11289 or MetaCyc_GAK_1205_MONOMER.
- H(+) + ADP + phosphate + UDP-N-acetylmuramoyl-L-alanyl-D-glutamate(4-) ⇌ UDP-N-acetylmuramoyl-L-alaninate(3-) + ATP + D-glutamate in the intracellular. UDP-N-acetylmuramoyl-L-alanine:D-glutamate ligase(ADP-forming) (EC 6.3.2.9), encoded by HMPREF0351_10793 or MetaCyc_GAK_1089_MONOMER.
- H(+) + UDP-N-acetylmuramoyl-L-alaninate(3-) + ADP + phosphate ⇌ ATP + L-alanine zwitterion + UDP-N-acetyl-alpha-D-muramate in the intracellular. UDP-N-acetylmuramate:L-alanine ligase (ADP-forming) (EC 6.3.2.8), encoded by HMPREF0351_11565 or MetaCyc_GAK_2609_MONOMER.